One subsystem of Roseibacterium-elongatum (paromita98/RECONSTRUCTION-OF-GENOME-SCALE-METABOLIC-MODEL), a genome-scale metabolic model of Roseicyclus elongatus: 16 reactions and 8 genes.

- H+ + 4-Hydroxybenzoylformate -> CO2 + p-Hydroxybenzaldehyde in the cytosol. 4-Hydroxybenzoylformate carboxy-lyase (EC 4.1.1.7), no gene assigned.
- H2O + NAD + p-Hydroxybenzaldehyde <-> 2 H+ + NADH + 4-Hydroxybenzoate in the cytosol. 4-hydroxybenzaldehyde:NAD+ oxidoreductase (EC 1.2.1.28), encoded by NZ_CP004372_1_1262286_1260907 or NZ_CP004372_1_2198510_2197071 or NZ_CP004372_1_3537400_3535985 or NZ_CP004372_1_561563_560139 or NZ_CP004372_1_776110_774680.
- H2O + NADP + p-Hydroxybenzaldehyde <-> 2 H+ + NADPH + 4-Hydroxybenzoate in the cytosol. 4-Hydroxybenzaldehyde:NADP+ oxidoreductase (EC 1.2.1.7), no gene assigned.
- (S)-Mandelate <-> (R)-Mandelate in the cytosol. mandelate racemase (EC 5.1.2.2), no gene assigned.
- (S)-4-Hydroxymandelate <-> (R)-4-Hydroxymandelate in the cytosol. (S)-4-Hydroxymandelate racemase (EC 5.1.2.2), no gene assigned.
- H2O + NADP + p-Tolualdehyde <-> 2 H+ + NADPH + Toluate in the cytosol. p-Methylbenzaldehyde:NADP+ oxidoreductase (EC 1.2.1.28), encoded by NZ_CP004372_1_1262286_1260907 or NZ_CP004372_1_2198510_2197071 or NZ_CP004372_1_3537400_3535985.
- H2O + NAD + p-Tolualdehyde <-> 2 H+ + NADH + Toluate in the cytosol. Benzaldehyde dehydrogenase (EC 1.2.1.7), no gene assigned.
- H2O + NADP + o-Tolualdehyde <-> 2 H+ + NADPH + o-Toluate in the cytosol. rxn03934 (EC 1.2.1.28), encoded by NZ_CP004372_1_1262286_1260907 or NZ_CP004372_1_2198510_2197071 or NZ_CP004372_1_3537400_3535985.
- H2O + NADP + m-Tolualdehyde <-> 2 H+ + NADPH + m-toluate in the cytosol. rxn03935 (EC 1.2.1.28), encoded by NZ_CP004372_1_1262286_1260907 or NZ_CP004372_1_2198510_2197071 or NZ_CP004372_1_3537400_3535985.
- H2O + NAD + m-Tolualdehyde <-> 2 H+ + NADH + m-toluate in the cytosol. Benzaldehyde dehydrogenase (EC 1.2.1.7), no gene assigned.
- H+ + FMN + (S)-Mandelate -> Benzoylformate + FMNH2 in the cytosol. (S)-2-hydroxy-2-phenylacetate:acceptor 2-oxidoreductase (EC 1.1.99.31), encoded by NZ_CP004372_1_423636_424754.
- H+ + Benzoylformate -> CO2 + Benzaldehyde in the cytosol. benzoylformate carboxy-lyase (benzaldehyde-forming) (EC 4.1.1.7), no gene assigned.
- H2O + NAD + Benzaldehyde <-> 2 H+ + NADH + Benzoate in the cytosol. Benzaldehyde:NAD+ oxidoreductase (EC 1.2.1.29), encoded by NZ_CP004372_1_1262286_1260907 or NZ_CP004372_1_2198510_2197071 or NZ_CP004372_1_3537400_3535985 or NZ_CP004372_1_561590_560148 or NZ_CP004372_1_776143_774692.
- H2O + NADP + Benzaldehyde <-> 2 H+ + NADPH + Benzoate in the cytosol. benzaldehyde:NADP+ oxidoreductase (EC 1.2.1.7), no gene assigned.
- H2O + NADP + 3-Hydroxybenzaldehyde <-> 2 H+ + NADPH + 3-Hydroxybenzoate in the cytosol. 3-hydroxybenzaldehyde:NADP+ oxidoreductase (EC 1.2.1.7), no gene assigned.
- H2O + NAD + 3-Hydroxybenzaldehyde <-> 2 H+ + NADH + 3-Hydroxybenzoate in the cytosol. 3-hydroxybenzaldehyde:NAD+ oxidoreductase (EC 1.2.1.28), encoded by NZ_CP004372_1_1262286_1260907 or NZ_CP004372_1_2198510_2197071 or NZ_CP004372_1_3537400_3535985 or NZ_CP004372_1_561563_560139 or NZ_CP004372_1_776110_774680.

Genes: NZ_CP004372_1_1262286_1260907, NZ_CP004372_1_2198510_2197071, NZ_CP004372_1_3537400_3535985, NZ_CP004372_1_561563_560139, NZ_CP004372_1_776110_774680, NZ_CP004372_1_561590_560148, NZ_CP004372_1_776143_774692, NZ_CP004372_1_423636_424754

Subsystem: mandelate degradation I